Phenylpropanoid biosynthesis in an organism or community that the file does not name (part 4 of 19)
Subsystem of cochliobolus_maize_leaf_community (niazchebuet/mazie_CH), a genome-scale metabolic model of an organism or community that the file does not name. It holds 126 reactions and 109 genes.
The model file names no subsystems; reactions are grouped by the subsystem or pathway that their identifiers have in BiGG, VMH, KEGG or MetaCyc, so a group may be only a fragment of its pathway.

46. Donor hydrogen-peroxide oxidoreductase
   Coniferyl Alcohol => Guaiacyl Lignin  (mitochondrion)
   Genes: GRMZM2G085967 or GRMZM2G471357 or GRMZM2G085967 or GRMZM2G025441 or GRMZM2G085967 or GRMZM2G442008 or GRMZM2G085967 or GRMZM2G010640 or GRMZM2G085967 or GRMZM2G063435 or GRMZM2G085967 or GRMZM2G089982 or GRMZM2G085967 or GRMZM2G095404 or GRMZM2G085967 or GRMZM2G103342 or GRMZM2G085967 or GRMZM2G136042 or GRMZM2G085967 or GRMZM2G115209 or GRMZM2G085967 or AC205413.4_FG001 or GRMZM2G085967 or AC230013.2_FG002 or GRMZM2G085967 or GRMZM2G023840 or GRMZM2G085967 or GRMZM2G116846 or GRMZM2G085967 or GRMZM2G061230 or GRMZM2G085967 or GRMZM2G103169 or GRMZM2G085967 or GRMZM2G410175 or GRMZM2G085967 or GRMZM2G341934 or GRMZM2G085967 or GRMZM2G150134 or GRMZM2G085967 or GRMZM2G439422 or GRMZM2G085967 or GRMZM2G047456 or GRMZM2G085967 or GRMZM2G116823 or GRMZM2G085967 or GRMZM2G033985 or GRMZM2G085967 or GRMZM2G176085 or GRMZM2G085967 or GRMZM2G177792 or GRMZM2G085967 or GRMZM2G313184 or GRMZM2G085967 or AC197758.3_FG004 or GRMZM2G085967 or AC211164.5_FG004 or GRMZM2G085967 or GRMZM2G085198 or GRMZM2G085967 or GRMZM2G130904 or GRMZM2G085967 or GRMZM2G160327 or GRMZM2G085967 or GRMZM2G448051 or GRMZM2G085967 or GRMZM2G104109 or GRMZM2G471357 or GRMZM2G025441 or GRMZM2G471357 or GRMZM2G442008 or GRMZM2G471357 or GRMZM2G010640 or GRMZM2G471357 or GRMZM2G063435 or GRMZM2G471357 or GRMZM2G089982 or GRMZM2G471357 or GRMZM2G095404 or GRMZM2G471357 or GRMZM2G103342 or GRMZM2G471357 or GRMZM2G136042 or GRMZM2G471357 or GRMZM2G115209 or GRMZM2G471357 or AC205413.4_FG001 or GRMZM2G471357 or AC230013.2_FG002 or GRMZM2G471357 or GRMZM2G023840 or GRMZM2G471357 or GRMZM2G116846 or GRMZM2G471357 or GRMZM2G061230 or GRMZM2G471357 or GRMZM2G103169 or GRMZM2G471357 or GRMZM2G410175 or GRMZM2G471357 or GRMZM2G341934 or GRMZM2G471357 or GRMZM2G150134 or GRMZM2G471357 or GRMZM2G439422 or GRMZM2G471357 or GRMZM2G047456 or GRMZM2G471357 or GRMZM2G116823 or GRMZM2G471357 or GRMZM2G033985 or GRMZM2G471357 or GRMZM2G176085 or GRMZM2G471357 or GRMZM2G177792 or GRMZM2G471357 or GRMZM2G313184 or GRMZM2G471357 or AC197758.3_FG004 or GRMZM2G471357 or AC211164.5_FG004 or GRMZM2G471357 or GRMZM2G085198 or GRMZM2G471357 or GRMZM2G130904 or GRMZM2G471357 or GRMZM2G160327 or GRMZM2G471357 or GRMZM2G448051 or GRMZM2G471357 or GRMZM2G104109 or GRMZM2G025441 or GRMZM2G442008 or GRMZM2G025441 or GRMZM2G010640 or GRMZM2G025441 or GRMZM2G063435 or GRMZM2G025441 or GRMZM2G089982 or GRMZM2G025441 or GRMZM2G095404 or GRMZM2G025441 or GRMZM2G103342 or GRMZM2G025441 or GRMZM2G136042 or GRMZM2G025441 or GRMZM2G115209 or GRMZM2G025441 or AC205413.4_FG001 or GRMZM2G025441 or AC230013.2_FG002 or GRMZM2G025441 or GRMZM2G023840 or GRMZM2G025441 or GRMZM2G116846 or GRMZM2G025441 or GRMZM2G061230 or GRMZM2G025441 or GRMZM2G103169 or GRMZM2G025441 or GRMZM2G410175 or GRMZM2G025441 or GRMZM2G341934 or GRMZM2G025441 or GRMZM2G150134 or GRMZM2G025441 or GRMZM2G439422 or GRMZM2G025441 or GRMZM2G047456 or GRMZM2G025441 or GRMZM2G116823 or GRMZM2G025441 or GRMZM2G033985 or GRMZM2G025441 or GRMZM2G176085 or GRMZM2G025441 or GRMZM2G177792 or GRMZM2G025441 or GRMZM2G313184 or GRMZM2G025441 or AC197758.3_FG004 or GRMZM2G025441 or AC211164.5_FG004 or GRMZM2G025441 or GRMZM2G085198 or GRMZM2G025441 or GRMZM2G130904 or GRMZM2G025441 or GRMZM2G160327 or GRMZM2G025441 or GRMZM2G448051 or GRMZM2G025441 or GRMZM2G104109 or GRMZM2G442008 or GRMZM2G010640 or GRMZM2G442008 or GRMZM2G063435 or GRMZM2G442008 or GRMZM2G089982 or GRMZM2G442008 or GRMZM2G095404 or GRMZM2G442008 or GRMZM2G103342 or GRMZM2G442008 or GRMZM2G136042 or GRMZM2G442008 or GRMZM2G115209 or GRMZM2G442008 or AC205413.4_FG001 or GRMZM2G442008 or AC230013.2_FG002 or GRMZM2G442008 or GRMZM2G023840 or GRMZM2G442008 or GRMZM2G116846 or GRMZM2G442008 or GRMZM2G061230 or GRMZM2G442008 or GRMZM2G103169 or GRMZM2G442008 or GRMZM2G410175 or GRMZM2G442008 or GRMZM2G341934 or GRMZM2G442008 or GRMZM2G150134 or GRMZM2G442008 or GRMZM2G439422 or GRMZM2G442008 or GRMZM2G047456 or GRMZM2G442008 or GRMZM2G116823 or GRMZM2G442008 or GRMZM2G033985 or GRMZM2G442008 or GRMZM2G176085 or GRMZM2G442008 or GRMZM2G177792 or GRMZM2G442008 or GRMZM2G313184 or GRMZM2G442008 or AC197758.3_FG004 or GRMZM2G442008 or AC211164.5_FG004 or GRMZM2G442008 or GRMZM2G085198 or GRMZM2G442008 or GRMZM2G130904 or GRMZM2G442008 or GRMZM2G160327 or GRMZM2G442008 or GRMZM2G448051 or GRMZM2G442008 or GRMZM2G104109 or GRMZM2G010640 or GRMZM2G063435 or GRMZM2G010640 or GRMZM2G089982 or GRMZM2G010640 or GRMZM2G095404 or GRMZM2G010640 or GRMZM2G103342 or GRMZM2G010640 or GRMZM2G136042 or GRMZM2G010640 or GRMZM2G115209 or GRMZM2G010640 or AC205413.4_FG001 or GRMZM2G010640 or AC230013.2_FG002 or GRMZM2G010640 or GRMZM2G023840 or GRMZM2G010640 or GRMZM2G116846 or GRMZM2G010640 or GRMZM2G061230 or GRMZM2G010640 or GRMZM2G103169 or GRMZM2G010640 or GRMZM2G410175 or GRMZM2G010640 or GRMZM2G341934 or GRMZM2G010640 or GRMZM2G150134 or GRMZM2G010640 or GRMZM2G439422 or GRMZM2G010640 or GRMZM2G047456 or GRMZM2G010640 or GRMZM2G116823 or GRMZM2G010640 or GRMZM2G033985 or GRMZM2G010640 or GRMZM2G176085 or GRMZM2G010640 or GRMZM2G177792 or GRMZM2G010640 or GRMZM2G313184 or GRMZM2G010640 or AC197758.3_FG004 or GRMZM2G010640 or AC211164.5_FG004 or GRMZM2G010640 or GRMZM2G085198 or GRMZM2G010640 or GRMZM2G130904 or GRMZM2G010640 or GRMZM2G160327 or GRMZM2G010640 or GRMZM2G448051 or GRMZM2G010640 or GRMZM2G104109 or GRMZM2G063435 or GRMZM2G089982 or GRMZM2G063435 or GRMZM2G095404 or GRMZM2G063435 or GRMZM2G103342 or GRMZM2G063435 or GRMZM2G136042 or GRMZM2G063435 or GRMZM2G115209 or GRMZM2G063435 or AC205413.4_FG001 or GRMZM2G063435 or AC230013.2_FG002 or GRMZM2G063435 or GRMZM2G023840 or GRMZM2G063435 or GRMZM2G116846 or GRMZM2G063435 or GRMZM2G061230 or GRMZM2G063435 or GRMZM2G103169 or GRMZM2G063435 or GRMZM2G410175 or GRMZM2G063435 or GRMZM2G341934 or GRMZM2G063435 or GRMZM2G150134 or GRMZM2G063435 or GRMZM2G439422 or GRMZM2G063435 or GRMZM2G047456 or GRMZM2G063435 or GRMZM2G116823 or GRMZM2G063435 or GRMZM2G033985 or GRMZM2G063435 or GRMZM2G176085 or GRMZM2G063435 or GRMZM2G177792 or GRMZM2G063435 or GRMZM2G313184 or GRMZM2G063435 or AC197758.3_FG004 or GRMZM2G063435 or AC211164.5_FG004 or GRMZM2G063435 or GRMZM2G085198 or GRMZM2G063435 or GRMZM2G130904 or GRMZM2G063435 or GRMZM2G160327 or GRMZM2G063435 or GRMZM2G448051 or GRMZM2G063435 or GRMZM2G104109 or GRMZM2G089982 or GRMZM2G095404 or GRMZM2G089982 or GRMZM2G103342 or GRMZM2G089982 or GRMZM2G136042 or GRMZM2G089982 or GRMZM2G115209 or GRMZM2G089982 or AC205413.4_FG001 or GRMZM2G089982 or AC230013.2_FG002 or GRMZM2G089982 or GRMZM2G023840 or GRMZM2G089982 or GRMZM2G116846 or GRMZM2G089982 or GRMZM2G061230 or GRMZM2G089982 or GRMZM2G103169 or GRMZM2G089982 or GRMZM2G410175 or GRMZM2G089982 or GRMZM2G341934 or GRMZM2G089982 or GRMZM2G150134 or GRMZM2G089982 or GRMZM2G439422 or GRMZM2G089982 or GRMZM2G047456 or GRMZM2G089982 or GRMZM2G116823 or GRMZM2G089982 or GRMZM2G033985 or GRMZM2G089982 or GRMZM2G176085 or GRMZM2G089982 or GRMZM2G177792 or GRMZM2G089982 or GRMZM2G313184 or GRMZM2G089982 or AC197758.3_FG004 or GRMZM2G089982 or AC211164.5_FG004 or GRMZM2G089982 or GRMZM2G085198 or GRMZM2G089982 or GRMZM2G130904 or GRMZM2G089982 or GRMZM2G160327 or GRMZM2G089982 or GRMZM2G448051 or GRMZM2G089982 or GRMZM2G104109 or GRMZM2G095404 or GRMZM2G103342 or GRMZM2G095404 or GRMZM2G136042 or GRMZM2G095404 or GRMZM2G115209 or GRMZM2G095404 or AC205413.4_FG001 or GRMZM2G095404 or AC230013.2_FG002 or GRMZM2G095404 or GRMZM2G023840 or GRMZM2G095404 or GRMZM2G116846 or GRMZM2G095404 or GRMZM2G061230 or GRMZM2G095404 or GRMZM2G103169 or GRMZM2G095404 or GRMZM2G410175 or GRMZM2G095404 or GRMZM2G341934 or GRMZM2G095404 or GRMZM2G150134 or GRMZM2G095404 or GRMZM2G439422 or GRMZM2G095404 or GRMZM2G047456 or GRMZM2G095404 or GRMZM2G116823 or GRMZM2G095404 or GRMZM2G033985 or GRMZM2G095404 or GRMZM2G176085 or GRMZM2G095404 or GRMZM2G177792 or GRMZM2G095404 or GRMZM2G313184 or GRMZM2G095404 or AC197758.3_FG004 or GRMZM2G095404 or AC211164.5_FG004 or GRMZM2G095404 or GRMZM2G085198 or GRMZM2G095404 or GRMZM2G130904 or GRMZM2G095404 or GRMZM2G160327 or GRMZM2G095404 or GRMZM2G448051 or GRMZM2G095404 or GRMZM2G104109 or GRMZM2G103342 or GRMZM2G136042 or GRMZM2G103342 or GRMZM2G115209 or GRMZM2G103342 or AC205413.4_FG001 or GRMZM2G103342 or AC230013.2_FG002 or GRMZM2G103342 or GRMZM2G023840 or GRMZM2G103342 or GRMZM2G116846 or GRMZM2G103342 or GRMZM2G061230 or GRMZM2G103342 or GRMZM2G103169 or GRMZM2G103342 or GRMZM2G410175 or GRMZM2G103342 or GRMZM2G341934 or GRMZM2G103342 or GRMZM2G150134 or GRMZM2G103342 or GRMZM2G439422 or GRMZM2G103342 or GRMZM2G047456 or GRMZM2G103342 or GRMZM2G116823 or GRMZM2G103342 or GRMZM2G033985 or GRMZM2G103342 or GRMZM2G176085 or GRMZM2G103342 or GRMZM2G177792 or GRMZM2G103342 or GRMZM2G313184 or GRMZM2G103342 or AC197758.3_FG004 or GRMZM2G103342 or AC211164.5_FG004 or GRMZM2G103342 or GRMZM2G085198 or GRMZM2G103342 or GRMZM2G130904 or GRMZM2G103342 or GRMZM2G160327 or GRMZM2G103342 or GRMZM2G448051 or GRMZM2G103342 or GRMZM2G104109 or GRMZM2G136042 or GRMZM2G115209 or GRMZM2G136042 or AC205413.4_FG001 or GRMZM2G136042 or AC230013.2_FG002 or GRMZM2G136042 or GRMZM2G023840 or GRMZM2G136042 or GRMZM2G116846 or GRMZM2G136042 or GRMZM2G061230 or GRMZM2G136042 or GRMZM2G103169 or GRMZM2G136042 or GRMZM2G410175 or GRMZM2G136042 or GRMZM2G341934 or GRMZM2G136042 or GRMZM2G150134 or GRMZM2G136042 or GRMZM2G439422 or GRMZM2G136042 or GRMZM2G047456 or GRMZM2G136042 or GRMZM2G116823 or GRMZM2G136042 or GRMZM2G033985 or GRMZM2G136042 or GRMZM2G176085 or GRMZM2G136042 or GRMZM2G177792 or GRMZM2G136042 or GRMZM2G313184 or GRMZM2G136042 or AC197758.3_FG004 or GRMZM2G136042 or AC211164.5_FG004 or GRMZM2G136042 or GRMZM2G085198 or GRMZM2G136042 or GRMZM2G130904 or GRMZM2G136042 or GRMZM2G160327 or GRMZM2G136042 or GRMZM2G448051 or GRMZM2G136042 or GRMZM2G104109 or GRMZM2G115209 or AC205413.4_FG001 or GRMZM2G115209 or AC230013.2_FG002 or GRMZM2G115209 or GRMZM2G023840 or GRMZM2G115209 or GRMZM2G116846 or GRMZM2G115209 or GRMZM2G061230 or GRMZM2G115209 or GRMZM2G103169 or GRMZM2G115209 or GRMZM2G410175 or GRMZM2G115209 or GRMZM2G341934 or GRMZM2G115209 or GRMZM2G150134 or GRMZM2G115209 or GRMZM2G439422 or GRMZM2G115209 or GRMZM2G047456 or GRMZM2G115209 or GRMZM2G116823 or GRMZM2G115209 or GRMZM2G033985 or GRMZM2G115209 or GRMZM2G176085 or GRMZM2G115209 or GRMZM2G177792 or GRMZM2G115209 or GRMZM2G313184 or GRMZM2G115209 or AC197758.3_FG004 or GRMZM2G115209 or AC211164.5_FG004 or GRMZM2G115209 or GRMZM2G085198 or GRMZM2G115209 or GRMZM2G130904 or GRMZM2G115209 or GRMZM2G160327 or GRMZM2G115209 or GRMZM2G448051 or GRMZM2G115209 or GRMZM2G104109 or AC205413.4_FG001 or AC230013.2_FG002 or AC205413.4_FG001 or GRMZM2G023840 or AC205413.4_FG001 or GRMZM2G116846 or AC205413.4_FG001 or GRMZM2G061230 or AC205413.4_FG001 or GRMZM2G103169 or AC205413.4_FG001 or GRMZM2G410175 or AC205413.4_FG001 or GRMZM2G341934 or AC205413.4_FG001 or GRMZM2G150134 or AC205413.4_FG001 or GRMZM2G439422 or AC205413.4_FG001 or GRMZM2G047456 or AC205413.4_FG001 or GRMZM2G116823 or AC205413.4_FG001 or GRMZM2G033985 or AC205413.4_FG001 or GRMZM2G176085 or AC205413.4_FG001 or GRMZM2G177792 or AC205413.4_FG001 or GRMZM2G313184 or AC205413.4_FG001 or AC197758.3_FG004 or AC205413.4_FG001 or AC211164.5_FG004 or AC205413.4_FG001 or GRMZM2G085198 or AC205413.4_FG001 or GRMZM2G130904 or AC205413.4_FG001 or GRMZM2G160327 or AC205413.4_FG001 or GRMZM2G448051 or AC205413.4_FG001 or GRMZM2G104109 or AC230013.2_FG002 or GRMZM2G023840 or AC230013.2_FG002 or GRMZM2G116846 or AC230013.2_FG002 or GRMZM2G061230 or AC230013.2_FG002 or GRMZM2G103169 or AC230013.2_FG002 or GRMZM2G410175 or AC230013.2_FG002 or GRMZM2G341934 or AC230013.2_FG002 or GRMZM2G150134 or AC230013.2_FG002 or GRMZM2G439422 or AC230013.2_FG002 or GRMZM2G047456 or AC230013.2_FG002 or GRMZM2G116823 or AC230013.2_FG002 or GRMZM2G033985 or AC230013.2_FG002 or GRMZM2G176085 or AC230013.2_FG002 or GRMZM2G177792 or AC230013.2_FG002 or GRMZM2G313184 or AC230013.2_FG002 or AC197758.3_FG004 or AC230013.2_FG002 or AC211164.5_FG004 or AC230013.2_FG002 or GRMZM2G085198 or AC230013.2_FG002 or GRMZM2G130904 or AC230013.2_FG002 or GRMZM2G160327 or AC230013.2_FG002 or GRMZM2G448051 or AC230013.2_FG002 or GRMZM2G104109 or GRMZM2G023840 or GRMZM2G116846 or GRMZM2G023840 or GRMZM2G061230 or GRMZM2G023840 or GRMZM2G103169 or GRMZM2G023840 or GRMZM2G410175 or GRMZM2G023840 or GRMZM2G341934 or GRMZM2G023840 or GRMZM2G150134 or GRMZM2G023840 or GRMZM2G439422 or GRMZM2G023840 or GRMZM2G047456 or GRMZM2G023840 or GRMZM2G116823 or GRMZM2G023840 or GRMZM2G033985 or GRMZM2G023840 or GRMZM2G176085 or GRMZM2G023840 or GRMZM2G177792 or GRMZM2G023840 or GRMZM2G313184 or GRMZM2G023840 or AC197758.3_FG004 or GRMZM2G023840 or AC211164.5_FG004 or GRMZM2G023840 or GRMZM2G085198 or GRMZM2G023840 or GRMZM2G130904 or GRMZM2G023840 or GRMZM2G160327 or GRMZM2G023840 or GRMZM2G448051 or GRMZM2G023840 or GRMZM2G104109 or GRMZM2G116846 or GRMZM2G061230 or GRMZM2G116846 or GRMZM2G103169 or GRMZM2G116846 or GRMZM2G410175 or GRMZM2G116846 or GRMZM2G341934 or GRMZM2G116846 or GRMZM2G150134 or GRMZM2G116846 or GRMZM2G439422 or GRMZM2G116846 or GRMZM2G047456 or GRMZM2G116846 or GRMZM2G116823 or GRMZM2G116846 or GRMZM2G033985 or GRMZM2G116846 or GRMZM2G176085 or GRMZM2G116846 or GRMZM2G177792 or GRMZM2G116846 or GRMZM2G313184 or GRMZM2G116846 or AC197758.3_FG004 or GRMZM2G116846 or AC211164.5_FG004 or GRMZM2G116846 or GRMZM2G085198 or GRMZM2G116846 or GRMZM2G130904 or GRMZM2G116846 or GRMZM2G160327 or GRMZM2G116846 or GRMZM2G448051 or GRMZM2G116846 or GRMZM2G104109 or GRMZM2G061230 or GRMZM2G103169 or GRMZM2G061230 or GRMZM2G410175 or GRMZM2G061230 or GRMZM2G341934 or GRMZM2G061230 or GRMZM2G150134 or GRMZM2G061230 or GRMZM2G439422 or GRMZM2G061230 or GRMZM2G047456 or GRMZM2G061230 or GRMZM2G116823 or GRMZM2G061230 or GRMZM2G033985 or GRMZM2G061230 or GRMZM2G176085 or GRMZM2G061230 or GRMZM2G177792 or GRMZM2G061230 or GRMZM2G313184 or GRMZM2G061230 or AC197758.3_FG004 or GRMZM2G061230 or AC211164.5_FG004 or GRMZM2G061230 or GRMZM2G085198 or GRMZM2G061230 or GRMZM2G130904 or GRMZM2G061230 or GRMZM2G160327 or GRMZM2G061230 or GRMZM2G448051 or GRMZM2G061230 or GRMZM2G104109 or GRMZM2G103169 or GRMZM2G410175 or GRMZM2G103169 or GRMZM2G341934 or GRMZM2G103169 or GRMZM2G150134 or GRMZM2G103169 or GRMZM2G439422 or GRMZM2G103169 or GRMZM2G047456 or GRMZM2G103169 or GRMZM2G116823 or GRMZM2G103169 or GRMZM2G033985 or GRMZM2G103169 or GRMZM2G176085 or GRMZM2G103169 or GRMZM2G177792 or GRMZM2G103169 or GRMZM2G313184 or GRMZM2G103169 or AC197758.3_FG004 or GRMZM2G103169 or AC211164.5_FG004 or GRMZM2G103169 or GRMZM2G085198 or GRMZM2G103169 or GRMZM2G130904 or GRMZM2G103169 or GRMZM2G160327 or GRMZM2G103169 or GRMZM2G448051 or GRMZM2G103169 or GRMZM2G104109 or GRMZM2G410175 or GRMZM2G341934 or GRMZM2G410175 or GRMZM2G150134 or GRMZM2G410175 or GRMZM2G439422 or GRMZM2G410175 or GRMZM2G047456 or GRMZM2G410175 or GRMZM2G116823 or GRMZM2G410175 or GRMZM2G033985 or GRMZM2G410175 or GRMZM2G176085 or GRMZM2G410175 or GRMZM2G177792 or GRMZM2G410175 or GRMZM2G313184 or GRMZM2G410175 or AC197758.3_FG004 or GRMZM2G410175 or AC211164.5_FG004 or GRMZM2G410175 or GRMZM2G085198 or GRMZM2G410175 or GRMZM2G130904 or GRMZM2G410175 or GRMZM2G160327 or GRMZM2G410175 or GRMZM2G448051 or GRMZM2G410175 or GRMZM2G104109 or GRMZM2G341934 or GRMZM2G150134 or GRMZM2G341934 or GRMZM2G439422 or GRMZM2G341934 or GRMZM2G047456 or GRMZM2G341934 or GRMZM2G116823 or GRMZM2G341934 or GRMZM2G033985 or GRMZM2G341934 or GRMZM2G176085 or GRMZM2G341934 or GRMZM2G177792 or GRMZM2G341934 or GRMZM2G313184 or GRMZM2G341934 or AC197758.3_FG004 or GRMZM2G341934 or AC211164.5_FG004 or GRMZM2G341934 or GRMZM2G085198 or GRMZM2G341934 or GRMZM2G130904 or GRMZM2G341934 or GRMZM2G160327 or GRMZM2G341934 or GRMZM2G448051 or GRMZM2G341934 or GRMZM2G104109 or GRMZM2G150134 or GRMZM2G439422 or GRMZM2G150134 or GRMZM2G047456 or GRMZM2G150134 or GRMZM2G116823 or GRMZM2G150134 or GRMZM2G033985 or GRMZM2G150134 or GRMZM2G176085 or GRMZM2G150134 or GRMZM2G177792 or GRMZM2G150134 or GRMZM2G313184 or GRMZM2G150134 or AC197758.3_FG004 or GRMZM2G150134 or AC211164.5_FG004 or GRMZM2G150134 or GRMZM2G085198 or GRMZM2G150134 or GRMZM2G130904 or GRMZM2G150134 or GRMZM2G160327 or GRMZM2G150134 or GRMZM2G448051 or GRMZM2G150134 or GRMZM2G104109 or GRMZM2G439422 or GRMZM2G047456 or GRMZM2G439422 or GRMZM2G116823 or GRMZM2G439422 or GRMZM2G033985 or GRMZM2G439422 or GRMZM2G176085 or GRMZM2G439422 or GRMZM2G177792 or GRMZM2G439422 or GRMZM2G313184 or GRMZM2G439422 or AC197758.3_FG004 or GRMZM2G439422 or AC211164.5_FG004 or GRMZM2G439422 or GRMZM2G085198 or GRMZM2G439422 or GRMZM2G130904 or GRMZM2G439422 or GRMZM2G160327 or GRMZM2G439422 or GRMZM2G448051 or GRMZM2G439422 or GRMZM2G104109 or GRMZM2G047456 or GRMZM2G116823 or GRMZM2G047456 or GRMZM2G033985 or GRMZM2G047456 or GRMZM2G176085 or GRMZM2G047456 or GRMZM2G177792 or GRMZM2G047456 or GRMZM2G313184 or GRMZM2G047456 or AC197758.3_FG004 or GRMZM2G047456 or AC211164.5_FG004 or GRMZM2G047456 or GRMZM2G085198 or GRMZM2G047456 or GRMZM2G130904 or GRMZM2G047456 or GRMZM2G160327 or GRMZM2G047456 or GRMZM2G448051 or GRMZM2G047456 or GRMZM2G104109 or GRMZM2G116823 or GRMZM2G033985 or GRMZM2G116823 or GRMZM2G176085 or GRMZM2G116823 or GRMZM2G177792 or GRMZM2G116823 or GRMZM2G313184 or GRMZM2G116823 or AC197758.3_FG004 or GRMZM2G116823 or AC211164.5_FG004 or GRMZM2G116823 or GRMZM2G085198 or GRMZM2G116823 or GRMZM2G130904 or GRMZM2G116823 or GRMZM2G160327 or GRMZM2G116823 or GRMZM2G448051 or GRMZM2G116823 or GRMZM2G104109 or GRMZM2G033985 or GRMZM2G176085 or GRMZM2G033985 or GRMZM2G177792 or GRMZM2G033985 or GRMZM2G313184 or GRMZM2G033985 or AC197758.3_FG004 or GRMZM2G033985 or AC211164.5_FG004 or GRMZM2G033985 or GRMZM2G085198 or GRMZM2G033985 or GRMZM2G130904 or GRMZM2G033985 or GRMZM2G160327 or GRMZM2G033985 or GRMZM2G448051 or GRMZM2G033985 or GRMZM2G104109 or GRMZM2G176085 or GRMZM2G177792 or GRMZM2G176085 or GRMZM2G313184 or GRMZM2G176085 or AC197758.3_FG004 or GRMZM2G176085 or AC211164.5_FG004 or GRMZM2G176085 or GRMZM2G085198 or GRMZM2G176085 or GRMZM2G130904 or GRMZM2G176085 or GRMZM2G160327 or GRMZM2G176085 or GRMZM2G448051 or GRMZM2G176085 or GRMZM2G104109 or GRMZM2G177792 or GRMZM2G313184 or GRMZM2G177792 or AC197758.3_FG004 or GRMZM2G177792 or AC211164.5_FG004 or GRMZM2G177792 or GRMZM2G085198 or GRMZM2G177792 or GRMZM2G130904 or GRMZM2G177792 or GRMZM2G160327 or GRMZM2G177792 or GRMZM2G448051 or GRMZM2G177792 or GRMZM2G104109 or GRMZM2G313184 or AC197758.3_FG004 or GRMZM2G313184 or AC211164.5_FG004 or GRMZM2G313184 or GRMZM2G085198 or GRMZM2G313184 or GRMZM2G130904 or GRMZM2G313184 or GRMZM2G160327 or GRMZM2G313184 or GRMZM2G448051 or GRMZM2G313184 or GRMZM2G104109 or AC197758.3_FG004 or AC211164.5_FG004 or AC197758.3_FG004 or GRMZM2G085198 or AC197758.3_FG004 or GRMZM2G130904 or AC197758.3_FG004 or GRMZM2G160327 or AC197758.3_FG004 or GRMZM2G448051 or AC197758.3_FG004 or GRMZM2G104109 or AC211164.5_FG004 or GRMZM2G085198 or AC211164.5_FG004 or GRMZM2G130904 or AC211164.5_FG004 or GRMZM2G160327 or AC211164.5_FG004 or GRMZM2G448051 or AC211164.5_FG004 or GRMZM2G104109 or GRMZM2G085198 or GRMZM2G130904 or GRMZM2G085198 or GRMZM2G160327 or GRMZM2G085198 or GRMZM2G448051 or GRMZM2G085198 or GRMZM2G104109 or GRMZM2G130904 or GRMZM2G160327 or GRMZM2G130904 or GRMZM2G448051 or GRMZM2G130904 or GRMZM2G104109 or GRMZM2G160327 or GRMZM2G448051 or GRMZM2G160327 or GRMZM2G104109 or GRMZM2G448051 or GRMZM2G104109